AGORA2 Actinobacillus pleuropneumoniae serovar 1 str 4074: NAD metabolism
Organism: Actinobacillus pleuropneumoniae serovar 1 str 4074
23 reactions and 14 genes.

reaction | equation | compartment | EC | gene rule | PMID
L-aspartate oxidase | L-aspartate + Fumarate → H+ + Iminoaspartate + Succinate | cytosol | 1.4.3.16 | - | -
quinolinate synthase | Dihydroxyacetone phosphate + Iminoaspartate → 2 H2O + phosphate + quinolinate(2-) | cytosol | 4.1.99.- | - | -
Nicotinate-Nucleotide Diphosphorylase (Carboxylating) | 2 H+ + 5-Phospho-alpha-D-ribose 1-diphosphate + quinolinate(2-) → CO2 + Nicotinate D-ribonucleotide + Diphosphate | cytosol | 2.4.2.19 | gpt | -
Nicotinate-Nucleotide Adenylyltransferase | ATP + H+ + Nicotinate D-ribonucleotide → Deamino-NAD+ + Diphosphate | cytosol | 2.7.7.1, 2.7.7.18 | - | -
Deamino-NAD+ nucleotidohydrolase | Deamino-NAD+ + H2O → AMP + 2 H+ + Nicotinate D-ribonucleotide | cytosol | 3.6.1.22, 3.6.1.9 | - | -
Nicotinate-nucleotide dimethylbenzimidazole phosphoribosyltransferase | 5,6-Dimethylbenzimidazole + Nicotinate D-ribonucleotide → N1-(5-Phospho-alpha-D-ribosyl)-5,6-dimethylbenzimidazole + H+ + Nicotinate | cytosol | 2.4.2.21 | - | -
nicotinic acid mononucleotide pyrophosphorylase | ATP + H2O + Nicotinate + 5-Phospho-alpha-D-ribose 1-diphosphate → ADP + Nicotinate D-ribonucleotide + phosphate + Diphosphate | cytosol | 6.3.4.21 | - | -
Nicotinate D-Ribonucleotide Phosphohydrolase | H2O + Nicotinate D-ribonucleotide → Nicotinate D-ribonucleoside + phosphate | cytosol | 3.1.3.-, 3.1.3.5 | APPSER1_RS04045 or APPSER1_RS09265 | -
Nicotinate D-Ribonucleoside Kinase | ATP + Nicotinate D-ribonucleoside → ADP + H+ + Nicotinate D-ribonucleotide | cytosol | 2.7.1.173 | - | -
Nicotinate D-Ribonucleotide:Pyrophosphate Phosphoribosyltransferase | Nicotinate D-ribonucleotide + Diphosphate ⇌ H+ + Nicotinate + 5-Phospho-alpha-D-ribose 1-diphosphate | cytosol | 2.4.2.11 | - | -
NAPRTase | H+ + Nicotinate + 5-Phospho-alpha-D-ribose 1-diphosphate → Nicotinate D-ribonucleotide + Diphosphate | cytosol | 2.4.2.11 | WP_026042304.1 | -
nucleotide phosphatase | H+ + Nicotinate + alpha-D-Ribose 1-phosphate ⇌ Nicotinate D-ribonucleoside + phosphate | cytosol | 2.4.2.1 | APPSER1_RS05490 or deoD | -
Nicotinamide Ribotide (NMN) Synthetase | H+ + Nicotinamide + 5-Phospho-alpha-D-ribose 1-diphosphate → NMN + Diphosphate | cytosol | 2.4.2.12 | APPSER1_RS03435 | -
nicotinamide-nucleotide adenylyltransferase | ATP + H+ + NMN → NAD+ + Diphosphate | cytosol | 2.7.7.1, 2.7.7.18 | APPSER1_RS00300 | -
nicotinamide-nucleotide amidase | H2O + NMN → Ammonium + Nicotinate D-ribonucleotide | cytosol | 3.5.1.42 | - | -
NMN phosphatase | ADP + H+ + NMN → ATP + N-Ribosylnicotinamide | cytosol | 3.1.3.2 | APPSER1_RS00300 or APPSER1_RS00295 | -
Purine-Nucleoside Phosphorylase | phosphate + N-Ribosylnicotinamide ⇌ H+ + Nicotinamide + alpha-D-Ribose 1-phosphate | cytosol | 2.4.2.-, 2.4.2.1 | APPSER1_RS05490 or deoD | -
nicotinamidase | H2O + Nicotinamide → Nicotinate + Ammonium | cytosol | 3.5.1.19 | - | -
NAD Synthase (Glutamine-Hydrolysing) | ATP + Deamino-NAD+ + L-glutamine + H2O → AMP + L-glutamate + H+ + NAD+ + Diphosphate | cytosol | 6.3.5.1 | purL | -
L-aspartate:nad[c]P+ oxidoreductase (deaminating) | L-aspartate + NADP+ → 2 H+ + Iminoaspartate + NADPH | cytosol | 1.4.1.21 | - | -
NAD Kinase | ATP + NAD+ → ADP + H+ + NADP+ | cytosol | 2.7.1.23 | APPSER1_RS01125 | -
NAD kinase (dTTP) | dTTP + NAD+ → dTDP + H+ + NADP+ | cytosol | 2.7.1.23 | APPSER1_RS01125 | -
NAD(P) transhydrogenase (B-specific) | NAD+ + NADPH ⇌ NADH + NADP+ | cytosol | 1.6.1.1 | APPSER1_RS04430 or (APPSER1_RS04425 or pntB) | -